Pentose and glucuronate interconversions in Lactobacillus paracasei Lc 10
Subsystem of AGORA2 Lactobacillus paracasei Lc 10, a genome-scale metabolic model of Lactobacillus paracasei Lc 10, version 2.01. It holds 11 reactions and 17 genes.
Reactions are grouped by the subsystem they have in other AGORA2 strains.

1. D-Arabinonate hydro-lyase
   D-Arabinonate ⇌ 2-Dehydro-3-deoxy-D-xylonate + H2O  (cytoplasm)
   Genes: WP_003604385.1

2. L-arabinitol:NADP oxidoreductase, EC 1.1.1.21
   L-arabinitol + NADP+ ⇌ L-arabinose + H+ + NADPH  (cytoplasm)
   Genes: LCALC10_RS12375
   MetaNetX MNXR757

3. L-arabinose isomerase, EC 5.3.1.4
   L-arabinose ⇌ L-Ribulose  (cytoplasm)
   Genes: WP_012490883.1 or LCALC10_RS12060
   MetaNetX MNXR5440

4. 2-dehydro-3-deoxygluconokinase, EC 2.7.1.178, 2.7.1.45
   2-Dehydro-3-deoxy-D-gluconate + ATP → 2-Dehydro-3-deoxy-D-gluconate 6-phosphate + ADP + H+  (cytoplasm)
   Genes: LCALC10_RS11930 or LCALC10_RS10550

5. D ribose aldose ketose isomerase
   D-ribose ⇌ D-ribulose  (cytoplasm)
   Genes: LCALC10_RS13055
   MetaNetX MNXR71594

6. GDP-L-galactose phosphorylase
   phosphate + GDP-L-galactose ⇌ D-galactopyranose 1-phosphate + GDP + H+  (cytoplasm)
   Genes: WP_003565369.1

7. ATP:D-galacturonate 1-phosphotransferase
   ATP + D-Galacturonate ⇌ ADP + D-Galacturonate 1-phosphate  (cytoplasm)
   Genes: WP_003575382.1

8. L-ribulose-5-phosphate 3-epimerase
   L-Ribulose 5-phosphate ⇌ L-Xylulose 5-phosphate  (cytoplasm)
   Genes: 1051655.5.1618_38.peg
   MetaNetX MNXR5347

9. Rhamnulose-1-phosphate aldolase (xylulose-1-phosphate), EC 4.1.2.19
   L-Xylulose 1-phosphate → Dihydroxyacetone phosphate + glycolaldehyde  (cytoplasm)
   Genes: LCALC10_RS12605
   MetaNetX MNXR55400

10. UDP galactose:undecaprenyl-phosphate galactose phosphotransferase
   Undecaprenyl phosphate + UDP-D-galactose(2-) ⇌ alpha-D-Galactosyl-diphosphoundecaprenol + UMP  (cytoplasm)
   Genes: WP_003605607.1 or LCALC10_RS00405 or LCALC10_RS04220 or WP_003606283.1

11. xylose isomerase, EC 5.3.1.5
   aldehydo-D-xylose ⇌ D-xylulose  (cytoplasm)
   Genes: LCALC10_RS08295 or WP_003566494.1
   MetaNetX MNXR93714